One subsystem of AGORA2 Campylobacter coli LMG 9853, a genome-scale metabolic model of Campylobacter coli LMG 9853, version 2.01: 9 reactions and 10 genes.

1. Formate Dehydrogenase, EC 1.2.1.2
   Formate + NAD+ -> CO2 + NADH  (cytosol)
   Genes: CCO81_RS03885

2. Formamide hydro-lyase
   Formamide <-> hydrogen cyanide + H2O  (cytosol)
   Genes: CCO81_RS07965 or CCO81_RS07960

3. Glycolaldehyde dehydrogenase, EC 1.2.1.21
   glycolaldehyde + H2O + NAD+ <-> glycolate + 2 H+ + NADH  (cytosol)
   Genes: CCO81_RS07930

4. Glycolate oxidase, EC 1.1.3.15
   glycolate + O2 -> glyoxylate + Hydrogen peroxide  (cytosol)
   Genes: CCO81_RS04095

5. Glyoxylate Oxidase
   glyoxylate + H2O + NAD+ -> 2 H+ + NADH + oxalate(2-)  (cytosol)
   Genes: WP_002790379.1

6. Glyoxylate:NADP+ oxidoreductase (CoA-oxalylating)
   CoA + glyoxylate + NADP+ <-> NADPH + oxalyl-CoA  (cytosol)
   Genes: fdh3B or WP_002784096.1 or WP_002838174.1

7. (S)-2-Hydroxy-acid:oxygen 2-oxidoreductase
   O2 + (S)-2-Hydroxy acid <-> 2-Oxocarboxylate + Hydrogen peroxide  (cytosol)
   Genes: CCO81_RS04095

8. lacaldehyde reductase (S-propane-1,2-diol forming), EC 1.1.1.77
   H+ + (S)-lactaldehyde + NADH <-> (S)-propane-1,2-diol + NAD+  (cytosol)

9. Phosphoglycolate Phosphatase, EC 3.1.3.18
   2-phosphonatoglycolate(3-) + H2O -> glycolate + phosphate  (cytosol)
   Genes: CCO81_RS04510

Subsystem: Glyoxylate and dicarboxylate metabolism